# Biosynthesis of secondary metabolites - Pararhodospirillum photometricum (part 3 of 3)
KEGG pathway rpm01110
Organism: Pararhodospirillum photometricum (Prokaryotes > Bacteria > Alphaproteobacteria > Pararhodospirillum)
Genes are placed on KEGG's reference pathway by orthology. The organism may not use every step.
Only part of this genome's gene assignments is listed here.

Further reactions:
* 2-Phospho-D-glycerate <=> Phosphoenolpyruvate. 2-Phospho-D-glycerate <=> Phosphoenolpyruvate + H2O (R00658, EC 4.2.1.11). Catalysed by enolase 1/2/3: eno (RSPPHO_00618).
* 2-Phospho-D-glycerate <=> 3-Phospho-D-glycerate (R01518, EC 5.4.2.12). Catalysed by 2,3-bisphosphoglycerate-independent phosphoglycerate mutase: RSPPHO_02063.
* Ammonia <=> L-Glutamine. L-Glutamine + H2O <=> L-Glutamate + Ammonia (R00256, EC 3.5.1.2, 6.3.5.5). Catalysed by carbamoyl-phosphate synthase large subunit: RSPPHO_03168; carbamoyl-phosphate synthase small subunit: RSPPHO_03169; phosphoribosylformylglycinamidine synthase subunit PurQ / glutaminase: purQ (RSPPHO_03053).
* L-Proline <=> (S)-1-Pyrroline-5-carboxylate. L-Proline + NAD+ <=> (S)-1-Pyrroline-5-carboxylate + NADH + H+ (R01248, EC 1.5.1.2). Catalysed by pyrroline-5-carboxylate reductase: RSPPHO_03104.
* L-Proline <=> (S)-1-Pyrroline-5-carboxylate. L-Proline + NADP+ <=> (S)-1-Pyrroline-5-carboxylate + NADPH + H+ (R01251, EC 1.5.1.2). Catalysed by pyrroline-5-carboxylate reductase: RSPPHO_03104.
* Links Glycerol and Glycerone. Glycerol + NAD+ <=> Glycerone + NADH + H+ (R01034, EC 1.1.1.6). Catalysed by glycerol dehydrogenase: RSPPHO_02904.
* CDP-diacylglycerol <=> Phosphatidylserine. CDP-diacylglycerol + L-Serine <=> CMP + Phosphatidylserine (R01800, EC 2.7.8.8). Catalysed by CDP-diacylglycerol---serine O-phosphatidyltransferase: RSPPHO_00332.
* Phosphatidylserine <=> Phosphatidylethanolamine. Phosphatidylserine <=> Phosphatidylethanolamine + CO2 (R02055, EC 4.1.1.65). Catalysed by phosphatidylserine decarboxylase: psd (RSPPHO_00331), RSPPHO_01696.
* Phosphatidate <=> CDP-diacylglycerol. CTP + Phosphatidate <=> Diphosphate + CDP-diacylglycerol (R01799, EC 2.7.7.41). Catalysed by phosphatidate cytidylyltransferase: RSPPHO_00150.
* Phosphatidate <=> 1-Acyl-sn-glycerol 3-phosphate. Phosphatidate + CoA <=> 1-Acyl-sn-glycerol 3-phosphate + Acyl-CoA (R02241, EC 2.3.1.51). Catalysed by 1-acyl-sn-glycerol-3-phosphate acyltransferase: RSPPHO_01486.
* ADP <=> ATP. ATP + NDP <=> ADP + Nucleoside triphosphate (R00331, EC 2.7.4.6). Catalysed by nucleoside-diphosphate kinase: ndk (RSPPHO_00950).
* L-Glutamate 5-semialdehyde <=> L-Glutamyl 5-phosphate. L-Glutamate 5-semialdehyde + Orthophosphate + NADP+ <=> L-Glutamyl 5-phosphate + NADPH + H+ (R03313, EC 1.2.1.41). Catalysed by glutamate-5-semialdehyde dehydrogenase: proA (RSPPHO_01893).
* N-Acetyl-L-glutamate 5-semialdehyde <=> N-Acetyl-L-glutamate 5-phosphate. N-Acetyl-L-glutamate 5-semialdehyde + Orthophosphate + NADP+ <=> N-Acetyl-L-glutamate 5-phosphate + NADPH + H+ (R03443, EC 1.2.1.38). Catalysed by N-acetyl-gamma-glutamyl-phosphate reductase: argC (RSPPHO_02136).
* L-Ornithine <=> Putrescine. L-Ornithine <=> Putrescine + CO2 (R00670, EC 4.1.1.17). Catalysed by ornithine decarboxylase: RSPPHO_01207.
* S-Adenosylmethioninamine + Putrescine <=> Spermidine. S-Adenosylmethioninamine + Putrescine <=> 5'-Methylthioadenosine + Spermidine (R01920, EC 2.5.1.16). Catalysed by spermidine synthase: RSPPHO_01209.
* sn-Glycerol 3-phosphate <=> Glycerone phosphate. sn-Glycerol 3-phosphate + NAD+ <=> Glycerone phosphate + NADH + H+ (R00842, EC 1.1.1.94). Catalysed by glycerol-3-phosphate dehydrogenase (NAD(P)+): gpsA (RSPPHO_02497).
* sn-Glycerol 3-phosphate <=> Glycerone phosphate. sn-Glycerol 3-phosphate + NADP+ <=> Glycerone phosphate + NADPH + H+ (R00844, EC 1.1.1.94). Catalysed by glycerol-3-phosphate dehydrogenase (NAD(P)+): gpsA.
* sn-Glycerol 3-phosphate <=> 1-Acyl-sn-glycerol 3-phosphate. Acyl phosphate + sn-Glycerol 3-phosphate <=> 1-Acyl-sn-glycerol 3-phosphate + Orthophosphate (R12241, EC 2.3.1.275). Catalysed by acyl phosphate:glycerol-3-phosphate acyltransferase: RSPPHO_02453.
* D-Ribulose 5-phosphate <=> D-Xylulose 5-phosphate (R01529, EC 5.1.3.1). Catalysed by ribulose-phosphate 3-epimerase: RSPPHO_00249.
* 2-Polyprenyl-6-methoxyphenol <=> 2-Polyprenyl-6-methoxy-1,4-benzoquinone. 2-Polyprenyl-6-methoxyphenol + Oxygen <=> 2-Polyprenyl-6-methoxy-1,4-benzoquinone + H2O (R08773, EC 1.14.13.-). Catalysed by 2-octaprenyl-6-methoxyphenol hydroxylase: RSPPHO_00779.
* 2-Polyprenyl-6-methoxy-1,4-benzoquinone <=> 2-Polyprenyl-3-methyl-6-methoxy-1,4-benzoquinone. 2-Polyprenyl-6-methoxy-1,4-benzoquinone + S-Adenosyl-L-methionine <=> 2-Polyprenyl-3-methyl-6-methoxy-1,4-benzoquinone + S-Adenosyl-L-homocysteine (R08774). Catalysed by demethylmenaquinone methyltransferase / 2-methoxy-6-polyprenyl-1,4-benzoquinol methylase: RSPPHO_01360, RSPPHO_02786.
* 2-Polyprenyl-3-methyl-6-methoxy-1,4-benzoquinone <=> 2-Polyprenyl-3-methyl-5-hydroxy-6-methoxy-1,4-benzoquinone. 2-Polyprenyl-3-methyl-6-methoxy-1,4-benzoquinone + Reduced acceptor + Oxygen <=> 2-Polyprenyl-3-methyl-5-hydroxy-6-methoxy-1,4-benzoquinone + Acceptor + H2O (R08775, EC 1.14.13.-). Catalysed by 3-demethoxyubiquinol 3-hydroxylase: RSPPHO_01927.
* D-Fructose 6-phosphate <=> D-Fructose 1,6-bisphosphate. ATP + D-Fructose 6-phosphate <=> ADP + D-Fructose 1,6-bisphosphate (R00756, EC 2.7.1.11). Catalysed by ATP-dependent phosphofructokinase / diphosphate-dependent phosphofructokinase: RSPPHO_01001, RSPPHO_02411.
* D-Fructose 1,6-bisphosphate <=> Glycerone phosphate + D-Glyceraldehyde 3-phosphate (R01068, EC 4.1.2.13). Catalysed by fructose-bisphosphate aldolase, class II: RSPPHO_01454, cbbA (RSPPHO_03126).
* D-Glyceraldehyde 3-phosphate <=> Glycerone phosphate (R01015, EC 5.3.1.1). Catalysed by triosephosphate isomerase (TIM): RSPPHO_00622.
* D-Glyceraldehyde 3-phosphate <=> 3-Phospho-D-glyceroyl phosphate. D-Glyceraldehyde 3-phosphate + Orthophosphate + NAD+ <=> 3-Phospho-D-glyceroyl phosphate + NADH + H+ (R01061, EC 1.2.1.12). Catalysed by glyceraldehyde 3-phosphate dehydrogenase (phosphorylating): RSPPHO_00979.
* D-Glyceraldehyde 3-phosphate + D-Fructose 6-phosphate <=> D-Erythrose 4-phosphate + D-Xylulose 5-phosphate. D-Fructose 6-phosphate + D-Glyceraldehyde 3-phosphate <=> D-Erythrose 4-phosphate + D-Xylulose 5-phosphate (R01067, EC 2.2.1.1). Catalysed by transketolase: RSPPHO_00246.
* D-Glyceraldehyde 3-phosphate + Sedoheptulose 7-phosphate <=> D-Xylulose 5-phosphate + D-Ribose 5-phosphate. Sedoheptulose 7-phosphate + D-Glyceraldehyde 3-phosphate <=> D-Ribose 5-phosphate + D-Xylulose 5-phosphate (R01641, EC 2.2.1.1). Catalysed by transketolase: RSPPHO_00246.
* D-Ribose 5-phosphate <=> 5-Phospho-alpha-D-ribose 1-diphosphate. ATP + D-Ribose 5-phosphate <=> AMP + 5-Phospho-alpha-D-ribose 1-diphosphate (R01049, EC 2.7.6.1). Catalysed by ribose-phosphate pyrophosphokinase: RSPPHO_01340.
* D-Ribose 5-phosphate <=> D-Ribulose 5-phosphate (R01056, EC 5.3.1.6). Catalysed by ribose 5-phosphate isomerase B: RSPPHO_02037.
* D-Glyceraldehyde 3-phosphate + Sedoheptulose 7-phosphate <=> D-Erythrose 4-phosphate + D-Fructose 6-phosphate. Sedoheptulose 7-phosphate + D-Glyceraldehyde 3-phosphate <=> D-Erythrose 4-phosphate + D-Fructose 6-phosphate (R08575, EC 2.2.1.2). Catalysed by transaldolase: tal (RSPPHO_01781).
* D-Fructose 6-phosphate <=> D-Fructose 1,6-bisphosphate. D-Fructose 1,6-bisphosphate + H2O <=> D-Fructose 6-phosphate + Orthophosphate (R00762, EC 3.1.3.11). Catalysed by fructose-1,6-bisphosphatase I / sedoheptulose-1,7-bisphosphatase: fbp (RSPPHO_00248); fructose-1,6-bisphosphatase II / sedoheptulose-1,7-bisphosphatase: RSPPHO_01287.
* D-Fructose 6-phosphate <=> D-Fructose 1,6-bisphosphate. Diphosphate + D-Fructose 6-phosphate <=> Orthophosphate + D-Fructose 1,6-bisphosphate (R00764, EC 2.7.1.90). Catalysed by ATP-dependent phosphofructokinase / diphosphate-dependent phosphofructokinase: RSPPHO_01001, RSPPHO_02411.
* 2-Oxoadipate <=> Glutaryl-CoA. 2-Oxoadipate + CoA + NAD+ <=> Glutaryl-CoA + CO2 + NADH + H+ (R01933, EC 1.2.1.-). Catalysed by dihydrolipoyl dehydrogenase: RSPPHO_02123, RSPPHO_02150; 2-oxoglutarate dehydrogenase E2 component (dihydrolipoamide succinyltransferase): RSPPHO_02122.
* Glutaryl-CoA <=> Crotonoyl-CoA. Glutaryl-CoA + Electron-transferring flavoprotein <=> Crotonoyl-CoA + Reduced electron-transferring flavoprotein + CO2 (R02488, EC 1.3.8.6). Catalysed by glutaryl-CoA dehydrogenase: RSPPHO_02224.
* Indole <=> L-Tryptophan. L-Serine + Indole <=> L-Tryptophan + H2O (R00674, EC 4.2.1.20). Catalysed by tryptophan synthase alpha chain: RSPPHO_02672; tryptophan synthase beta chain: RSPPHO_02671; tryptophan synthase beta chain: RSPPHO_01933.
* S-Adenosyl-L-methionine <=> S-Adenosylmethioninamine. S-Adenosyl-L-methionine + H+ <=> S-Adenosylmethioninamine + CO2 (R00178, EC 4.1.1.50). Catalysed by S-adenosylmethionine decarboxylase: RSPPHO_01208.
* Propanoyl-CoA <=> (S)-Methylmalonyl-CoA. ATP + Propanoyl-CoA + HCO3- <=> ADP + Orthophosphate + (S)-Methylmalonyl-CoA (R01859, EC 6.4.1.3). Catalysed by propionyl-CoA carboxylase alpha subunit: RSPPHO_00293; propionyl-CoA carboxylase beta subunit: RSPPHO_00294.
* Prephenate <=> 3-(4-Hydroxyphenyl)pyruvate. Prephenate + NAD+ <=> 3-(4-Hydroxyphenyl)pyruvate + CO2 + NADH + H+ (R01728, EC 1.3.1.12). Catalysed by cyclohexadieny/prephenate dehydrogenase: RSPPHO_02634.
* Isocitrate <=> Oxalosuccinate. Isocitrate + NADP+ <=> Oxalosuccinate + NADPH + H+ (R01899, EC 1.1.1.42). Catalysed by isocitrate dehydrogenase: RSPPHO_01017.
* Oxalosuccinate <=> 2-Oxoglutarate. Oxalosuccinate <=> 2-Oxoglutarate + CO2 (R00268, EC 1.1.1.42). Catalysed by isocitrate dehydrogenase: RSPPHO_01017.
* (S)-Malate <=> Fumarate. (S)-Malate <=> Fumarate + H2O (R01082, EC 4.2.1.2). Catalysed by fumarate hydratase, class I: RSPPHO_02900.
* D-Glucose 1-phosphate <=> alpha-D-Glucose 6-phosphate (R00959, EC 5.4.2.2). Catalysed by phosphoglucomutase: RSPPHO_00816.
* alpha-D-Glucose 6-phosphate <=> beta-D-Glucose 6-phosphate (R02739, EC 5.3.1.9). Catalysed by glucose-6-phosphate isomerase: pgi (RSPPHO_00418).
* alpha-D-Glucose 6-phosphate <=> beta-D-Fructose 6-phosphate (R02740, EC 5.3.1.9). Catalysed by glucose-6-phosphate isomerase: pgi.
* alpha-D-Glucose 6-phosphate <=> D-Fructose 6-phosphate (R13199, EC 5.3.1.9). Catalysed by glucose-6-phosphate isomerase: pgi.
* D-Glucose 1-phosphate <=> D-Glucose 6-phosphate (R08639, EC 5.4.2.2). Catalysed by phosphoglucomutase: RSPPHO_00816.
* D-Glucose 6-phosphate <=> D-Glucose. ATP + D-Glucose <=> ADP + D-Glucose 6-phosphate (R00299, EC 2.7.1.2). Catalysed by glucokinase: RSPPHO_02789.
* D-Glucose 6-phosphate <=> D-Fructose 6-phosphate (R00771, EC 5.3.1.9). Catalysed by glucose-6-phosphate isomerase: pgi.
* 1D-myo-Inositol 3-phosphate <=> myo-Inositol. 1D-myo-Inositol 3-phosphate + H2O <=> myo-Inositol + Orthophosphate (R01187, EC 3.1.3.25). Catalysed by myo-inositol-1(or 4)-monophosphatase: RSPPHO_02126.
* Starch <=> D-Glucose 1-phosphate. Starch + Orthophosphate <=> Amylose + D-Glucose 1-phosphate (R02111, EC 2.4.1.1). Catalysed by glycogen phosphorylase: RSPPHO_00086; 4-alpha-glucanotransferase: RSPPHO_00673.
* 3,4-Dihydroanhydrorhodovibrin <=> 3',4'-Dihydrorhodovibrin. 3,4-Dihydroanhydrorhodovibrin + H2O <=> 3',4'-Dihydrorhodovibrin (R07528, EC 4.2.1.131). Catalysed by carotenoid 1,2-hydratase: crtC.
* L-Homoserine <=> O-Succinyl-L-homoserine. Succinyl-CoA + L-Homoserine <=> CoA + O-Succinyl-L-homoserine (R01777, EC 2.3.1.46). Catalysed by homoserine O-acetyltransferase/O-succinyltransferase: metX (RSPPHO_01415); homoserine O-succinyltransferase/O-acetyltransferase: RSPPHO_03163.
* O-Succinyl-L-homoserine <=> Succinate + L-Cystathionine. O-Succinyl-L-homoserine + L-Cysteine <=> L-Cystathionine + Succinate (R03260, EC 2.5.1.48). Catalysed by cystathionine gamma-synthase: RSPPHO_00866.
* Succinate <=> Succinyl-CoA. ATP + Succinate + CoA <=> ADP + Orthophosphate + Succinyl-CoA (R00405, EC 6.2.1.5). Catalysed by succinyl-CoA synthetase alpha subunit: RSPPHO_02648; succinyl-CoA synthetase beta subunit: sucC (RSPPHO_02649).
* Succinate <=> Fumarate. Quinone + Succinate <=> Hydroquinone + Fumarate (R02164, EC 1.3.5.1). Catalysed by succinate dehydrogenase flavoprotein subunit: RSPPHO_02511; succinate dehydrogenase iron-sulfur subunit: RSPPHO_02510; succinate dehydrogenase cytochrome b subunit: RSPPHO_02513; succinate dehydrogenase membrane anchor subunit: RSPPHO_02512.
* Succinate <=> Succinyl-CoA. Succinyl-CoA + Acetate <=> Acetyl-CoA + Succinate (R10343, EC 2.8.3.18). Catalysed by succinyl-CoA:acetate CoA-transferase: RSPPHO_01082.
* Chlorobactene <=> Hydroxychlorobactene. Chlorobactene + H2O <=> Hydroxychlorobactene (R07543, EC 4.2.1.131). Catalysed by carotenoid 1,2-hydratase: crtC.
* beta-Citronellol <=> (R)-(+)-Citronellal. beta-Citronellol + NAD+ <=> (R)-(+)-Citronellal + NADH + H+ (R10125, EC 1.1.1.-). Catalysed by citronellol/citronellal dehydrogenase: RSPPHO_00888.
* Fe-coproporphyrin III <=> Coproporphyrin III. Fe-coproporphyrin III + 2 H+ <=> Coproporphyrin III + Fe2+ (R11329, EC 4.99.1.9). Catalysed by protoporphyrin/coproporphyrin ferrochelatase: RSPPHO_00920.
* Aminofructose 6-phosphate <=> Iminoerythrose 4-phosphate. Aminofructose 6-phosphate + D-Ribose 5-phosphate <=> Iminoerythrose 4-phosphate + Sedoheptulose 7-phosphate (R06590, EC 2.2.1.1). Catalysed by transketolase: RSPPHO_00246.
* AMP <=> ADP. ATP + AMP <=> 2 ADP (R00127, EC 2.7.4.3). Catalysed by adenylate kinase: RSPPHO_01243.
* IMP <=> 1-(5'-Phosphoribosyl)-5-formamido-4-imidazolecarboxamide. IMP + H2O <=> 1-(5'-Phosphoribosyl)-5-formamido-4-imidazolecarboxamide (R01127, EC 3.5.4.10). Catalysed by phosphoribosylaminoimidazolecarboxamide formyltransferase / IMP cyclohydrolase: purH (RSPPHO_01055).
* IMP <=> Xanthosine 5'-phosphate. IMP + NAD+ + H2O <=> Xanthosine 5'-phosphate + NADH + H+ (R01130, EC 1.1.1.205). Catalysed by IMP dehydrogenase: RSPPHO_01069.
* Xanthosine 5'-phosphate <=> Xanthine. Xanthosine 5'-phosphate + Diphosphate <=> Xanthine + 5-Phospho-alpha-D-ribose 1-diphosphate (R02142, EC 2.4.2.22). Catalysed by xanthine phosphoribosyltransferase: RSPPHO_02718.
* Xanthosine 5'-phosphate <=> Xanthosine. Xanthosine 5'-phosphate + H2O <=> Xanthosine + Orthophosphate (R02719, EC 3.1.3.5). Catalysed by 5'/3'-nucleotidase: surE (RSPPHO_00123).
* Sulfate <=> Adenylyl sulfate. ATP + Sulfate <=> Diphosphate + Adenylyl sulfate (R00529, EC 2.7.7.4). Catalysed by bifunctional enzyme CysN/CysC: RSPPHO_00753, RSPPHO_02085; sulfate adenylyltransferase subunit 2: cysD1 (RSPPHO_00754), cysD2 (RSPPHO_02086).
* L-Asparagine <=> L-Aspartate. ATP + L-Aspartate + L-Glutamine + H2O <=> AMP + Diphosphate + L-Asparagine + L-Glutamate (R00578, EC 6.3.5.4). Catalysed by asparagine synthase (glutamine-hydrolysing): RSPPHO_02235.
* Ethanol <=> Acetaldehyde. Ethanol + NAD+ <=> Acetaldehyde + NADH + H+ (R00754, EC 1.1.1.1). Catalysed by alcohol dehydrogenase: r-adh (RSPPHO_01356).
* 5-Phosphoribosylamine <=> 5-Phospho-alpha-D-ribose 1-diphosphate. 5-Phosphoribosylamine + Diphosphate + L-Glutamate <=> L-Glutamine + 5-Phospho-alpha-D-ribose 1-diphosphate + H2O (R01072, EC 2.4.2.14). Catalysed by amidophosphoribosyltransferase: RSPPHO_01417.
* L-Leucine <=> 4-Methyl-2-oxopentanoate. L-Leucine + 2-Oxoglutarate <=> 4-Methyl-2-oxopentanoate + L-Glutamate (R01090, EC 2.6.1.42). Catalysed by branched-chain amino acid aminotransferase: RSPPHO_00760, RSPPHO_02087.
* alpha-D-Glucose <=> beta-D-Glucose (R01602, EC 5.1.3.3). Catalysed by aldose 1-epimerase: RSPPHO_03134.
* beta-D-Glucose <=> beta-D-Glucose 6-phosphate. ATP + beta-D-Glucose <=> ADP + beta-D-Glucose 6-phosphate (R01600, EC 2.7.1.2). Catalysed by glucokinase: RSPPHO_02789.
* alpha-D-Glucose <=> alpha-D-Glucose 6-phosphate. ATP + alpha-D-Glucose <=> ADP + alpha-D-Glucose 6-phosphate (R01786, EC 2.7.1.2). Catalysed by glucokinase: RSPPHO_02789.
* N-Acetylornithine <=> N-Acetyl-L-glutamate 5-semialdehyde. N-Acetylornithine + 2-Oxoglutarate <=> N-Acetyl-L-glutamate 5-semialdehyde + L-Glutamate (R02283, EC 2.6.1.11). Catalysed by acetylornithine/N-succinyldiaminopimelate aminotransferase: RSPPHO_03099.
* Prunasin <=> Mandelonitrile. Prunasin + H2O <=> Mandelonitrile + D-Glucose (R02558, EC 3.2.1.21). Catalysed by beta-glucosidase: RSPPHO_02424, RSPPHO_02425; beta-glucosidase: RSPPHO_00894.
* Prunasin <=> Amygdalin. Prunasin + D-Glucose <=> Amygdalin + H2O (R02985, EC 3.2.1.21). Catalysed by beta-glucosidase: RSPPHO_02424, RSPPHO_02425; beta-glucosidase: RSPPHO_00894.
* (S)-3-Hydroxybutanoyl-CoA <=> Crotonoyl-CoA. (S)-3-Hydroxybutanoyl-CoA <=> Crotonoyl-CoA + H2O (R03026, EC 4.2.1.17). Catalysed by enoyl-CoA hydratase: RSPPHO_01357.
* 5-Phosphoribosylamine <=> 5'-Phosphoribosylglycinamide. ATP + 5-Phosphoribosylamine + Glycine <=> ADP + Orthophosphate + 5'-Phosphoribosylglycinamide (R04144, EC 6.3.4.13). Catalysed by phosphoribosylamine---glycine ligase: RSPPHO_01341.
* 5'-Phosphoribosyl-N-formylglycinamide <=> 2-(Formamido)-N1-(5'-phosphoribosyl)acetamidine. ATP + 5'-Phosphoribosyl-N-formylglycinamide + L-Glutamine + H2O <=> ADP + Orthophosphate + 2-(Formamido)-N1-(5'-phosphoribosyl)acetamidine + L-Glutamate (R04463, EC 6.3.5.3). Catalysed by phosphoribosylformylglycinamidine synthase subunit PurS: RSPPHO_03054; phosphoribosylformylglycinamidine synthase subunit PurQ / glutaminase: purQ; phosphoribosylformylglycinamidine synthase subunit PurL: purL (RSPPHO_03052).
* 2-(Formamido)-N1-(5'-phosphoribosyl)acetamidine <=> Aminoimidazole ribotide. ATP + 2-(Formamido)-N1-(5'-phosphoribosyl)acetamidine <=> ADP + Orthophosphate + Aminoimidazole ribotide (R04208, EC 6.3.3.1). Catalysed by phosphoribosylformylglycinamidine cyclo-ligase: purM (RSPPHO_01466).
* Aminoimidazole ribotide <=> 5-Carboxyamino-1-(5-phospho-D-ribosyl)imidazole. ATP + Aminoimidazole ribotide + HCO3- <=> ADP + Orthophosphate + 5-Carboxyamino-1-(5-phospho-D-ribosyl)imidazole (R07404, EC 6.3.4.18). Catalysed by 5-(carboxyamino)imidazole ribonucleotide synthase: RSPPHO_00997.
* 5-Carboxyamino-1-(5-phospho-D-ribosyl)imidazole <=> 1-(5-Phospho-D-ribosyl)-5-amino-4-imidazolecarboxylate (R07405, EC 5.4.99.18). Catalysed by 5-(carboxyamino)imidazole ribonucleotide mutase: RSPPHO_00998.
* 1-(5-Phospho-D-ribosyl)-5-amino-4-imidazolecarboxylate <=> 1-(5'-Phosphoribosyl)-5-amino-4-(N-succinocarboxamide)-imidazole. ATP + 1-(5-Phospho-D-ribosyl)-5-amino-4-imidazolecarboxylate + L-Aspartate <=> ADP + Orthophosphate + 1-(5'-Phosphoribosyl)-5-amino-4-(N-succinocarboxamide)-imidazole (R04591, EC 6.3.2.6). Catalysed by phosphoribosylaminoimidazole-succinocarboxamide synthase: RSPPHO_03055.
* 1-(5'-Phosphoribosyl)-5-amino-4-(N-succinocarboxamide)-imidazole <=> 1-(5'-Phosphoribosyl)-5-amino-4-imidazolecarboxamide. 1-(5'-Phosphoribosyl)-5-amino-4-(N-succinocarboxamide)-imidazole <=> Fumarate + 1-(5'-Phosphoribosyl)-5-amino-4-imidazolecarboxamide (R04559, EC 4.3.2.2). Catalysed by adenylosuccinate lyase: RSPPHO_03203.
* 1-(5'-Phosphoribosyl)-5-amino-4-imidazolecarboxamide <=> 1-(5'-Phosphoribosyl)-5-formamido-4-imidazolecarboxamide. 10-Formyltetrahydrofolate + 1-(5'-Phosphoribosyl)-5-amino-4-imidazolecarboxamide <=> Tetrahydrofolate + 1-(5'-Phosphoribosyl)-5-formamido-4-imidazolecarboxamide (R04560, EC 2.1.2.3). Catalysed by phosphoribosylaminoimidazolecarboxamide formyltransferase / IMP cyclohydrolase: purH.
* (2S,3S)-3-Hydroxy-2-methylbutanoyl-CoA <=> 2-Methylbut-2-enoyl-CoA. (2S,3S)-3-Hydroxy-2-methylbutanoyl-CoA <=> 2-Methylbut-2-enoyl-CoA + H2O (R04204, EC 4.2.1.17). Catalysed by enoyl-CoA hydratase: RSPPHO_01357.
* 2-Octaprenyl-6-methoxy-1,4-benzoquinone <=> 2-Octaprenyl-3-methyl-6-methoxy-1,4-benzoquinone. 2-Octaprenyl-6-methoxy-1,4-benzoquinone + S-Adenosyl-L-methionine <=> 2-Octaprenyl-3-methyl-6-methoxy-1,4-benzoquinone + S-Adenosyl-L-homocysteine (R04990). Catalysed by demethylmenaquinone methyltransferase / 2-methoxy-6-polyprenyl-1,4-benzoquinol methylase: RSPPHO_01360, RSPPHO_02786.
* 2-Octaprenyl-3-methyl-5-hydroxy-6-methoxy-1,4-benzoquinone <=> Ubiquinone-8. 2-Octaprenyl-3-methyl-5-hydroxy-6-methoxy-1,4-benzoquinone + S-Adenosyl-L-methionine <=> Ubiquinone-8 + S-Adenosyl-L-homocysteine (R05614, EC 2.1.1.64). Catalysed by 2-polyprenyl-6-hydroxyphenyl methylase / 3-demethylubiquinone-9 3-methyltransferase: ubiG.
* Chlorophyllide <=> Protochlorophyllide. Chlorophyllide + Oxidized ferredoxin + 2 ADP + 2 Orthophosphate <=> Protochlorophyllide + Reduced ferredoxin + 2 ATP + 2 H2O (R06282, EC 1.3.7.7). Catalysed by light-independent protochlorophyllide reductase subunit L: bchL (RSPPHO_00026); light-independent protochlorophyllide reductase subunit N: bchN (RSPPHO_00023); light-independent protochlorophyllide reductase subunit B: bchB (RSPPHO_00024).
* Chlorophyllide <=> Chlorophyll a. Chlorophyllide + Phytyl diphosphate <=> Chlorophyll a + Diphosphate (R06284, EC 2.5.1.62). Catalysed by chlorophyll/bacteriochlorophyll a synthase: bchG (RSPPHO_00053).
* Chlorophyllide b <=> Chlorophyll b. Chlorophyllide b + Phytyl diphosphate <=> Chlorophyll b + Diphosphate (R09067, EC 2.5.1.62). Catalysed by chlorophyll/bacteriochlorophyll a synthase: bchG.
* Chlorophyllide <=> 3-Vinylbacteriochlorophyllide a. Chlorophyllide + 2 Reduced ferredoxin + ATP + H2O + 2 H+ <=> 3-Vinylbacteriochlorophyllide a + 2 Oxidized ferredoxin + ADP + Orthophosphate (R09053, EC 1.3.7.15). Catalysed by 3,8-divinyl chlorophyllide a/chlorophyllide a reductase subunit X: RSPPHO_01500; 3,8-divinyl chlorophyllide a/chlorophyllide a reductase subunit Y: bchY (RSPPHO_01499); 3,8-divinyl chlorophyllide a/chlorophyllide a reductase subunit Z: bchZ (RSPPHO_01498).
* 3-Vinylbacteriochlorophyllide a <=> 3-Hydroxyethylbacteriochlorophyllide a. 3-Vinylbacteriochlorophyllide a + H2O <=> 3-Hydroxyethylbacteriochlorophyllide a (R09054, EC 4.2.1.165). Catalysed by 3-vinyl bacteriochlorophyllide hydratase: bchF (RSPPHO_00022).
* 3-Hydroxyethylbacteriochlorophyllide a <=> Bacteriochlorophyllide a. 3-Hydroxyethylbacteriochlorophyllide a + NAD+ <=> Bacteriochlorophyllide a + NADH + H+ (R09055, EC 1.1.1.396). Catalysed by bacteriochlorophyllide a dehydrogenase: bchC (RSPPHO_01501).
* Bacteriochlorophyllide a <=> Geranylgeranyl bacteriochlorophyllide a. Geranylgeranyl diphosphate + Bacteriochlorophyllide a <=> Geranylgeranyl bacteriochlorophyllide a + Diphosphate (R11514, EC 2.5.1.133). Catalysed by chlorophyll/bacteriochlorophyll a synthase: bchG.
* Chlorophyllide <=> 3-Hydroxyethylchlorophyllide a. Chlorophyllide + H2O <=> 3-Hydroxyethylchlorophyllide a (R09059, EC 4.2.1.165). Catalysed by 3-vinyl bacteriochlorophyllide hydratase: bchF.
* 3-Hydroxyethylchlorophyllide a <=> 3-Hydroxyethylbacteriochlorophyllide a. 3-Hydroxyethylchlorophyllide a + 2 Reduced ferredoxin + ATP + H2O + 2 H+ <=> 3-Hydroxyethylbacteriochlorophyllide a + 2 Oxidized ferredoxin + ADP + Orthophosphate (R09060, EC 1.3.7.15). Catalysed by 3,8-divinyl chlorophyllide a/chlorophyllide a reductase subunit X: RSPPHO_01500; 3,8-divinyl chlorophyllide a/chlorophyllide a reductase subunit Y: bchY; 3,8-divinyl chlorophyllide a/chlorophyllide a reductase subunit Z: bchZ.
* Diplopterol <=> Squalene. Squalene + H2O <=> Diplopterol (R07323, EC 4.2.1.129). Catalysed by squalene-hopene/tetraprenyl-beta-curcumene cyclase: RSPPHO_00431.
* Bacteriochlorophyll a <=> Geranylgeranyl bacteriochlorophyllide a. Bacteriochlorophyll a + 3 NADP+ <=> Geranylgeranyl bacteriochlorophyllide a + 3 NADPH + 3 H+ (R11226, EC 1.3.1.111). Catalysed by geranylgeranyl diphosphate/geranylgeranyl-bacteriochlorophyllide a reductase: bchP.
* UDP-glucose <=> D-Glucose 1-phosphate. UTP + D-Glucose 1-phosphate <=> Diphosphate + UDP-glucose (R00289, EC 2.7.7.9). Catalysed by UTP--glucose-1-phosphate uridylyltransferase: RSPPHO_00814.
* D-Fructose <=> D-Fructose 6-phosphate. ATP + D-Fructose <=> ADP + D-Fructose 6-phosphate (R00760, EC 2.7.1.4). Catalysed by fructokinase: RSPPHO_00683.
* Prephytoene diphosphate <=> all-trans-Phytoene + Diphosphate (R07270, EC 2.5.1.32). Catalysed by 15-cis-phytoene synthase: RSPPHO_01478, RSPPHO_02355.
* Enzyme N6-(dihydrolipoyl)lysine + NAD+ <=> Enzyme N6-(lipoyl)lysine + NADH + H+ (R07618, EC 1.8.1.4). Catalysed by dihydrolipoyl dehydrogenase: RSPPHO_02123, RSPPHO_02150.

Other genes on the map:
* RSPPHO_01903: Pyruvate phosphate dikinase [K01006; EC 2.7.9.1]
* plsX (RSPPHO_00905): Fatty acid/phospholipid synthesis protein plsX [K03621; EC 2.3.1.274]

Modules complete in this genome:
* Valine/isoleucine biosynthesis, pyruvate => valine / 2-oxobutanoate => isoleucine (M00019)
* Cysteine biosynthesis, serine => cysteine (M00021)
* Tryptophan biosynthesis, chorismate => tryptophan (M00023)
* Phenylalanine biosynthesis, chorismate => phenylpyruvate => phenylalanine (M00024)
* Histidine biosynthesis, PRPP => histidine (M00026)
* Tyrosine biosynthesis, chorismate => arogenate => tyrosine (M00040)
* Threonine biosynthesis, aspartate => homoserine => threonine (M00018)
* Lycopene biosynthesis, geranylgeranyl-PP => lycopene (M00097)
* Leucine biosynthesis, 2-oxoisovalerate => 2-oxoisocaproate (M00432)
* dTDP-L-Rha biosynthesis, Glc-1P => dTDP-L-Rha (M00793)
